Glycolysis / Gluconeogenesis in an organism or community that the file does not name
Subsystem of minimal_trustworthy_baseline_v1 (nk17111025-hub/ATCC23270-GEM), a genome-scale metabolic model of an organism or community that the file does not name. It holds 14 reactions.
The model file names no subsystems; reactions are grouped by the subsystem or pathway that their identifiers have in BiGG, VMH, KEGG or MetaCyc, so a group may be only a fragment of its pathway.

reaction | equation | compartment | EC | gene rule | PMID
enolase | D-Glycerate_2-phosphate <=> H2O + Phosphoenolpyruvate | cytoplasm | 4.2.1.11 | - | -
pyruvate kinase | H+ + ADP + Phosphoenolpyruvate => ATP + Pyruvate | cytoplasm | 2.7.1.40 | - | -
pyruvate dehydrogenase | Pyruvate + NAD + CoA => CO2 + NADH + Acetyl-CoA | cytoplasm | 1.2.1, 1.2.1.51, 1.2.4.1 | - | -
glycogen debranching enzyme | Glycogen => 2 H+ + Glycogen_debranched | cytoplasm | 2.4.1.18 | - | -
glycogen phosphorylase | Orthophosphate + H2O + 4 Glycogen_debranched <=> alpha-D-Glucose_1-phosphate + Maltotriose | cytoplasm | - | - | -
glucose-1-phosphate adenylyltransferase | H+ + ATP + alpha-D-Glucose_1-phosphate => Pyrophosphate + ADPglucose | cytoplasm | 2.7.7.27 | - | -
glycogen synthase (ADPGlc) | ADPglucose => H+ + ADP + Glycogen_debranched | cytoplasm | 2.4.1.21 | - | -
phosphoglucomutase | alpha-D-Glucose_1-phosphate <=> alpha-D-Glucose_6-phosphate | cytoplasm | - | - | -
glucose-6-phosphate isomerase | beta-D-Glucose_6-phosphate <=> beta-D-Fructose_6-phosphate | cytoplasm | - | - | -
phosphofructokinase | ATP + beta-D-Fructose_6-phosphate => H+ + ADP + D-Fructose_1,6-bisphosphate | cytoplasm | 2.7.1.11 | - | -
fructose-bisphosphate aldolase | D-Fructose_1,6-bisphosphate <=> D-Glyceraldehyde_3-phosphate + Glycerone_phosphate | cytoplasm | 4.1.2.13 | - | -
triose-phosphate isomerase | D-Glyceraldehyde_3-phosphate <=> Glycerone_phosphate | cytoplasm | 5.3.1.1 | - | -
fructose-bisphosphatase | H2O + D-Fructose_1,6-bisphosphate => Orthophosphate + beta-D-Fructose_6-phosphate | cytoplasm | 3.1.3.11 | - | -
phosphoglycerate kinase | ATP + D-Glycerate_3-phosphate => ADP + 3-Phospho-D-glyceroyl_phosphate | cytoplasm | 2.7.2.3 | - | -